BiGGr 562_29032, a genome-scale metabolic model of Escherichia coli (genome 562.29032): subsystems with one or two reactions
The model file names no subsystems; reactions are grouped by the subsystem or pathway that their identifiers have in BiGG, VMH, KEGG or MetaCyc, so a group may be only a fragment of its pathway.

Inorganic polyphosphates metabolism
- H2O + diphosphate(3-) => hydron + 2 phosphate in the cytosol. inorganic diphosphatase, encoded by KEJEIIOB_02637 or KEJEIIOB_02887 or KEJEIIOB_01130.

Vitamins & Cofactor Biosynthesis
- (S)-malate(2-) + NAD(1-) <=> hydron + NADH(2-) + oxaloacetate(2-) in the cytosol. malate dehydrogenase (EC 1.1.1.299, 1.1.1.37), encoded by KEJEIIOB_02150.

Nicotinate and nicotinamide metabolism
- H2O + NAD(1-) => adenosine 5'-monophosphate(2-) + 2 hydron + NMN(-) in the cytosol. NAD diphosphatase (EC 3.6.1.22, 3.6.1.9), encoded by KEJEIIOB_01371 or KEJEIIOB_02969.

Cell Wall/Membrane/Envelope Metabolism
- phosphonatoenolpyruvate + UDP-N-acetyl-alpha-D-glucosamine(2-) => phosphate + UDP-N-acetyl-3-O-(1-carboxylatovinyl)-alpha-D-glucosamine(3-) in the cytosol. UDP-N-acetylglucosamine 1-carboxyvinyltransferase, encoded by KEJEIIOB_02192.

Folate biosynthesis
- 2-amino-6-(hydroxymethyl)-7,8-dihydropteridin-4-ol + ATP(4-) => (2-amino-4-hydroxy-7,8-dihydropteridin-6-yl)methyl diphosphate(3-) + adenosine 5'-monophosphate(2-) + hydron in the cytosol. 6-hydroxymethyl-dihydropterin pyrophosphokinase, encoded by KEJEIIOB_00845.

Nucleotides and nucleic acids
- 2 H2O + dioxygen + 7H-purine-2,6,8-triol => 1-(5-hydroxy-2-oxo-2,3-dihydroimidazol-4-yl)urea + CO2 + hydrogen peroxide in the cytosol. uricase (EC 1.7.3.3), no gene assigned.

Carbohydrate Metabolism
- ATP(4-) + D-tagatopyranose 1-phosphate(2-) => ADP(3-) + hydron + D-tagatofuranose 1,6-bisphosphate(4-) in the cytosol. Phosphofructokinase, encoded by KEJEIIOB_01450.

Pyrimidine metabolism
- L-aspartate(1-) + carbamoyl phosphate(2-) => N-carbamoyl-L-aspartate(2-) + hydron + phosphate in the cytosol. aspartate carbamoyltransferase (EC 2.1.3.2), encoded by (KEJEIIOB_01113 and KEJEIIOB_01112) or KEJEIIOB_01112.

Amino Acid Metabolism
- H2O + O-phosphonato-L-homoserine(2-) => phosphate + L-threonine zwitterion in the cytosol. threonine synthase, encoded by KEJEIIOB_00978.
- H2O + L-histidinol phosphate(1-) => L-histidinol(1+) + phosphate in the cytosol. histidinol-phosphatase, encoded by KEJEIIOB_03361.

Glycine, serine and threonine metabolism
- betaine aldehyde + H2O + NAD(1-) => glycine betaine + 2 hydron + NADH(2-) in the cytosol. betaine-aldehyde dehydrogenase (EC 1.2.1.8), encoded by KEJEIIOB_00633.

Alternate Carbon and Nitrogen source, Amines and Polyamines Metabolism
- betaine aldehyde + H2O + NADP(3-) => glycine betaine + 2 hydron + NADPH(4-) in the cytosol. betaine-aldehyde dehydrogenase (EC 1.2.1.8), encoded by KEJEIIOB_00633.

Galactose metabolism
- H2O + melibiose => alpha-D-galactose + D-glucopyranose in the cytosol. a-galactosidase (melibiose) (EC 3.2.1.20, 3.2.1.22), encoded by KEJEIIOB_01241.

Amino acids and related molecules
- H2O + 1-(5-phosphonato-beta-D-ribosyl)-5'-AMP(4-) => 1-(5-phospho-beta-D-ribosyl)-5-[(5-phospho-beta-D-ribosylamino)methylideneamino]imidazole-4-carboxamide(4-) in the cytosol. phosphoribosyl-AMP cyclohydrolase (EC 3.5.4.19), encoded by KEJEIIOB_03357.

ROS Detoxification
- 2 hydrogen peroxide => 2 H2O + dioxygen in the cytosol. catalase (EC 1.11.1.21, 1.11.1.6), encoded by KEJEIIOB_03702 or KEJEIIOB_01424.

Other Amino Acid Metabolism
- choline + NAD(1-) => betaine aldehyde + hydron + NADH(2-) in the cytosol. choline dehydrogenase (EC 1.1.1, 1.1.1.1), encoded by KEJEIIOB_00634.

Carbohydrates and related molecules
- ATP(4-) + D-gluconate => 6-phosphonatooxy-D-gluconate + ADP(3-) + hydron in the cytosol. gluconokinase (EC 2.7.1.12), encoded by KEJEIIOB_01961.
- 2-hydroxy-3-oxopropanoate + hydron + NADH(2-) <=> D-glycerate + NAD(1-) in the cytosol. tartronate semialdehyde reductase (EC 1.1.1, 1.1.1.60), encoded by KEJEIIOB_00441 or KEJEIIOB_02258.

Alternate Carbon
- trans-aconitate(3-) + (S)-S-adenosyl-L-methionine => (2E)-3-(methoxycarbonyl)pent-2-enedioate(2-) + S-adenosyl-L-homocysteine zwitterion in the cytosol. Trans-aconitate methyltransferase (EC 2.1.1.144), encoded by KEJEIIOB_03886.
- trans-aconitate(3-) <=> cis-aconitate(3-) in the cytosol. aconitate isomerase (spontaneous) (EC 5.3.3.7), spontaneous (no gene).

Biomass and maintenance functions
- ATP(4-) + H2O => ADP(3-) + hydron + phosphate in the cytosol. ATP maintenance requirement (EC 3.6.1.15, 3.6.1.3, 3.6.1.5), no gene assigned.

Benzoate degradation
- coenzyme A(4-) + 3-oxoadipyl-CoA(5-) => acetyl-CoA(4-) + succinyl-CoA(5-) in the cytosol. 3-oxoadipyl-CoA thiolase (EC 2.3.1.16, 2.3.1.174), encoded by KEJEIIOB_04005.

Glutathione metabolism
- 2 glutathionate(1-) + hydrogen peroxide => glutathione disulfide(2-) + 2 H2O in the cytosol. glutathione peridoxase (EC 1.11.1.9), encoded by KEJEIIOB_03724.

Vitamin B6 metabolism
- NADP(3-) + pyridoxine => hydron + NADPH(4-) + pyridoxal in the cytosol. Pyridoxine:NADP+4-oxidoreductase (EC 1.1.1.65), encoded by KEJEIIOB_04000.